Cardiolipin Biosynthesis CL(16:0/20:0/25:0/a-25:0) (SMP0281284)

Organism: Mus musculus
Category: Metabolite Pathway / Metabolic

Description
Cardiolipin (CL) is an important component of the inner mitochondrial membrane where it constitutes about 20% of the total lipid composition. It is essential for the optimal function of numerous enzymes that are involved in mitochondrial energy metabolism (Wikipedia). Cardiolipin biosynthesis occurs mainly in the mitochondria, but there also exists an alternative synthesis route for CDP-diacylglycerol that takes place in the endoplasmic reticulum. This second route may supplement this pathway. All membrane-localized enzymes are coloured dark green in the image. First, dihydroxyacetone phosphate (or glycerone phosphate) from glycolysis is used by the cytosolic enzyme glycerol-3-phosphate dehydrogenase [NAD(+)] to synthesize sn-glycerol 3-phosphate. Second, the mitochondrial outer membrane enzyme glycerol-3-phosphate acyltransferase esterifies an acyl-group to the sn-1 position of sn-glycerol 3-phosphate to form 1-acyl-sn-glycerol 3-phosphate (lysophosphatidic acid or LPA). Third, the enzyme 1-acyl-sn-glycerol-3-phosphate acyltransferase converts LPA into phosphatidic acid (PA or 1,2-diacyl-sn-glycerol 3-phosphate) by esterifying an acyl-group to the sn-2 position of the glycerol backbone. PA is then transferred to the inner mitochondrial membrane to continue cardiolipin synthesis. Fourth, magnesium-dependent phosphatidate cytidylyltransferase catalyzes the conversion of PA into CDP-diacylglycerol. Fifth, CDP-diacylglycerol--glycerol-3-phosphate 3-phosphatidyltransferase synthesizes phosphatidylglycerophosphate (PGP). Sixth, phosphatidylglycerophosphatase and protein-tyrosine phosphatase dephosphorylates PGP to form phosphatidylglycerol (PG). Last, cardiolipin synthase catalyzes the synthesis of cardiolipin by transferring a phosphatidyl group from a second CDP-diacylglycerol to PG. It requires a divalent metal cation cofactor.

References
PMID 3027100, PMID 3755721, PMID 3015943, PMID 1721057, PMID 16682971, PMID 16141072